GCA_003269275.1 (dienerlab/2026_strain_course): S-adenosyl-L-methionine salvage I
Organism: an organism or community that the file does not name
4 reactions and 2 genes.

- Homocysteine + 5-Methyltetrahydropteroyltri-L-glutamate → L-Methionine + Tetrahydropteroyltri-L-glutamate in the cytosol. 5-Methyltetrahydropteroyltri-L-glutamate:L-homocysteine S-methyltransferase (EC 2.1.1.14), no gene assigned.
- H2O + ATP + L-Methionine → PPi + Phosphate + H+ + S-Adenosyl-L-methionine in the cytosol. ATP:L-methionine S-adenosyltransferase (EC 2.5.1.6), encoded by QLTS01000001_1_165.
- 5-Methyltetrahydropteroyltri-L-glutamate + Selenohomocysteine ⇌ Tetrahydropteroyltri-L-glutamate + Selenomethionine in the cytosol. 5-methyltetrahydropteroyltri-L-glutamate:L-selenohomocysteine Se-methyltransferase (EC 2.1.1.13), encoded by QLTS01000013_1_12.
- H2O + ATP + Selenomethionine → PPi + Phosphate + H+ + Se-Adenosylselenomethionine in the cytosol. ATP:L-selenomethione S-adenosyltransferase (EC 2.5.1.6), encoded by QLTS01000001_1_165.

Genes: QLTS01000001_1_165, QLTS01000013_1_12